One subsystem of 423212.4 (emmamglass/PATHGENN), a genome-scale metabolic model of Legionella pneumophila 2300/99 Alcoy: 4 reactions and 6 genes.
The model file names no subsystems; reactions are grouped by the subsystem or pathway that their identifiers have in BiGG, VMH, KEGG or MetaCyc, so a group may be only a fragment of its pathway.
The model names genes by KEGG entries, such as lpc:LPC_2751. These are probably homologs, not this organism's own genes.

- Taurine + (5-L-Glutamyl)-peptide ⇌ 5-Glutamyl-taurine + Peptide in the cytosol. (5-L-Glutamyl)-Peptide:Taurine 5-Glutamyltransferase (EC 2.3.2.2), encoded by lpc:LPC_2751 or amd:AMED_0106.
- ATP + Acetate ⇌ ADP + Acetylphosphate in the cytosol. Acetate Kinase (Ec:2.7.2.1) (EC 2.7.2.15), encoded by lpa:lpa_03257 or achr:C2U31_11105.
- Phosphate + Acetyl-CoA ⇌ CoA + Acetylphosphate in the cytosol. Acetyl-Coa:Phosphate Acetyltransferase (EC 2.3.1.8), encoded by lpa:lpa_03255.
- O2 + 2-Oxoglutarate + Taurine → Aminoacetaldehyde + CO2 + Succinate + Sulfite in the cytosol. Taurine, 2-oxoglutarate:O2 oxidoreductase (sulfite-forming) (EC 1.14.11.17), encoded by paut:Pdca_37940.

Subsystem: Taurine and hypotaurine metabolism